# Citrate cycle (TCA cycle) - Campylobacter lari RM16701
KEGG pathway clr00020
Organism: Campylobacter lari RM16701 (Prokaryotes > Bacteria > Campylobacterota > Campylobacter)
The steps and any description are KEGG's general ones. This genome's genes are matched to them by orthology.
Class: Metabolism > Carbohydrate metabolism

The citrate cycle (TCA cycle, Krebs cycle) is an important aerobic pathway for the final steps of the oxidation of carbohydrates and fatty acids. The cycle starts with acetyl-CoA, the activated form of acetate, derived from glycolysis and pyruvate oxidation for carbohydrates and from beta oxidation of fatty acids. The two-carbon acetyl group in acetyl-CoA is transferred to the four-carbon compound of oxaloacetate to form the six-carbon compound of citrate. In a series of reactions two carbons in citrate are oxidized to CO2 and the reaction pathway supplies NADH for use in the oxidative phosphorylation and other metabolic processes. The pathway also supplies important precursor metabolites including 2-oxoglutarate. At the end of the cycle the remaining four-carbon part is transformed back to oxaloacetate. According to the genome sequence data, many organisms seem to lack genes for the full cycle, but contain genes for specific segments.

[Citrate cycle, second carbon oxidation, 2-oxoglutarate => oxaloacetate (module M00011, partly present)]
(1) 2-Oxoglutarate + Enzyme N6-(lipoyl)lysine => [Dihydrolipoyllysine-residue succinyltransferase] S-succinyldihydrolipoyllysine. Reaction R00621 then R03316 or R01700. No gene is listed for this step.
(2) [Dihydrolipoyllysine-residue succinyltransferase] S-succinyldihydrolipoyllysine <=> Succinyl-CoA + Enzyme N6-(dihydrolipoyl)lysine. Reaction R02570. No gene is listed for this step.
(3) Enzyme N6-(dihydrolipoyl)lysine <=> Enzyme N6-(lipoyl)lysine. Reaction R07618. No gene is listed for this step.
- Alternative to steps 1-2: 2-Oxoglutarate <=> Succinyl-CoA. 2 Reduced ferredoxin + Succinyl-CoA + CO2 + 2 H+ <=> 2 Oxidized ferredoxin + 2-Oxoglutarate + CoA (R01197, EC 1.2.7.11, 1.2.7.3). Catalysed by 2-oxoglutarate/2-oxoacid ferredoxin oxidoreductase subunit alpha: oorA (UPTC16701_0824); 2-oxoglutarate/2-oxoacid ferredoxin oxidoreductase subunit beta: oorB (UPTC16701_0823); 2-oxoglutarate ferredoxin oxidoreductase subunit delta: oorD (UPTC16701_0825); 2-oxoglutarate ferredoxin oxidoreductase subunit gamma: oorC (UPTC16701_0822).
(4) Succinyl-CoA <=> Succinate. Reaction R00405 or R00432 or R00727 or R10343. No gene is listed for this step.
(5) Succinate <=> Fumarate. Quinone + Succinate <=> Hydroquinone + Fumarate (R02164, EC 1.3.5.1). Catalysed by succinate dehydrogenase flavoprotein subunit: frdA (UPTC16701_0335); succinate dehydrogenase iron-sulfur subunit: frdB (UPTC16701_0336); succinate dehydrogenase subunit C: frdC (UPTC16701_0334).
(6) Fumarate <=> (S)-Malate. (S)-Malate <=> Fumarate + H2O (R01082, EC 4.2.1.2). Catalysed by fumarate hydratase, class II: fumC (UPTC16701_0420).
(7) (S)-Malate => Oxaloacetate. (S)-Malate + NAD+ <=> Oxaloacetate + NADH + H+ (R00342, EC 1.1.1.37). Catalysed by malate dehydrogenase: mdh (UPTC16701_0826). Alternatively: (S)-Malate + Quinone <=> Oxaloacetate + Hydroquinone (R00361, EC 1.1.5.4). Catalysed by malate dehydrogenase (quinone): mqo (UPTC16701_0478).

[Further reactions]
- Pyruvate <=> Acetyl-CoA. 2 Reduced ferredoxin + Acetyl-CoA + CO2 + 2 H+ <=> 2 Oxidized ferredoxin + Pyruvate + CoA (R01196, EC 1.2.7.1, 1.2.7.11). Catalysed by 2-oxoglutarate/2-oxoacid ferredoxin oxidoreductase subunit alpha: oorA; 2-oxoglutarate/2-oxoacid ferredoxin oxidoreductase subunit beta: oorB; pyruvate-ferredoxin/flavodoxin oxidoreductase: por (UPTC16701_0383).
- Oxaloacetate => Phosphoenolpyruvate. ATP + Oxaloacetate <=> ADP + Phosphoenolpyruvate + CO2 (R00341, EC 4.1.1.49). Catalysed by phosphoenolpyruvate carboxykinase (ATP): pckA (UPTC16701_1175).
- Pyruvate => Oxaloacetate. ATP + Pyruvate + HCO3- <=> ADP + Orthophosphate + Oxaloacetate (R00344, EC 6.4.1.1). Catalysed by pyruvate carboxylase subunit A: pycA (UPTC16701_0587); pyruvate carboxylase subunit B: pycB (UPTC16701_1176).

[Compounds on the reference map, across all species]
Pyruvate; Acetyl-CoA; 2-Oxoglutarate; Oxaloacetate; Succinate; Thiamin diphosphate; Phosphoenolpyruvate; Succinyl-CoA; Fumarate; (S)-Malate; Citrate; Isocitrate; cis-Aconitate; 2-(alpha-Hydroxyethyl)thiamine diphosphate; Oxalosuccinate; 3-Carboxy-1-hydroxypropyl-ThPP; Enzyme N6-(lipoyl)lysine; Enzyme N6-(dihydrolipoyl)lysine; [Dihydrolipoyllysine-residue succinyltransferase] S-succinyldihydrolipoyllysine; [Dihydrolipoyllysine-residue acetyltransferase] S-acetyldihydrolipoyllysine

[Modules complete in this genome]
- Gluconeogenesis, oxaloacetate => fructose-6P (M00003)
- Pyruvate oxidation, pyruvate => acetyl-CoA (M00307)

[Related pathways]
- Glycolysis / Gluconeogenesis; Fatty acid biosynthesis; Oxidative phosphorylation; Arginine biosynthesis; Alanine, aspartate and glutamate metabolism; Valine, leucine and isoleucine degradation; Tyrosine metabolism; D-Amino acid metabolism; Glyoxylate and dicarboxylate metabolism
